One subsystem of 483.52 (emmamglass/Bacterial_Pathogens_GENRE_Database), a genome-scale metabolic model of Neisseria cinerea: 4 reactions and 6 genes.
The model file names no subsystems; reactions are grouped by the subsystem or pathway that their identifiers have in BiGG, VMH, KEGG or MetaCyc, so a group may be only a fragment of its pathway.
Gene identifiers with a prefix, such as mrm:A7982_02346, appear to be sequence matches in KEGG and can belong to other species.

1. 4-Glutathionyl Cyclophosphamide Hydrolase, EC 2.5.1.18
   Aldophosphamide + GSH <-> 4-Glutathionyl cyclophosphamide + H2O  (cytosol)
   Genes: mrm:A7982_02346 or calo:Cal7507_4477 or azq:G3580_12090

2. 2-phenyl-1,3-propanediol monocarbamate:NAD+ oxidoreductase, EC 1.1.1.1
   2-Phenyl-1,3-propanediol monocarbamate + NAD <-> 3-Carbamoyl-2-phenylpropionaldehyde + NADH + H+  (cytosol)
   Genes: ncz:NCTC10294_00817 or ncz:NCTC10294_00197 or std:SPPN_10495

3. 4-hydroxy-5-phenyltetrahydro-1,3-oxazin-2-one:NAD+ oxidoreductase, EC 1.1.1.1
   4-Hydroxy-5-phenyltetrahydro-1,3-oxazin-2-one + NAD -> 5-Phenyl-1,3-oxazinane-2,4-dione + NADH + H+  (cytosol)
   Genes: ncz:NCTC10294_00817 or ncz:NCTC10294_00197 or std:SPPN_10495

4. alcophosphamide:NAD+ oxidoreductase, EC 1.1.1.1
   NADH + H+ + Aldophosphamide <-> Alcophosphamide + NAD  (cytosol)
   Genes: ncz:NCTC10294_00817 or ncz:NCTC10294_00197 or std:SPPN_10495

Genes: mrm:A7982_02346, calo:Cal7507_4477, azq:G3580_12090, ncz:NCTC10294_00817, ncz:NCTC10294_00197, std:SPPN_10495

Subsystem: Drug metabolism - cytochrome P450